SRR9220076.asm1 (Gibbons-Lab/2021_microbiome_course_data): Channel-type facilitator
Organism: an organism or community that the file does not name
3 reactions and 9 genes.
The model file names no subsystems; reactions are grouped by the subsystem or pathway that their identifiers have in BiGG, VMH, KEGG or MetaCyc, so a group may be only a fragment of its pathway.

1. Potassium transport out via proton antiport (Kt3r)
   H+ [extracellular space] + Potassium [cytosol] => H+ [cytosol] + Potassium [extracellular space]
   Genes: k141_33_99

2. Nitrite transport, extracellular (NARK)
   Nitrite [cytosol] <=> Nitrite [extracellular space]
   Genes: k141_106_27 or k141_253_10 or k141_26_60 or k141_53_15

3. Cation Diffusion Facilitator (Cdf) Tcdb:2.A.4.2.3 (r2465_1)
   Zinc [extracellular space] => Zinc [cytosol]
   Genes: k141_126_11 or k141_135_53 or k141_193_29 or k141_28_27